Pathway: Folate biosynthesis - Psychrobacillus sp. L4
KEGG pathway psyu00790
Organism: Psychrobacillus sp. L4
Derived from the reference map by orthology, which does not show that the pathway is active here.
Only part of this genome's gene assignments is listed here.
Class: Metabolism > Metabolism of cofactors and vitamins

Reactions
- 7-Carboxy-7-carbaguanine => 7-Cyano-7-carbaguanine. 2 ATP + Ammonia + 7-Carboxy-7-carbaguanine <=> 2 AMP + 2 Diphosphate + 7-Cyano-7-carbaguanine (R09978, EC 6.3.4.20). Catalysed by 7-cyano-7-deazaguanine synthase: queC (ACEPXG_01425).
- Chorismate => 4-Amino-4-deoxychorismate. Chorismate + 2 L-Glutamine + H2O <=> 4-Amino-4-deoxychorismate + 2 L-Glutamate + Ammonia (R12939, EC 2.6.1.123). Catalysed by 4-amino-4-deoxychorismate synthase (2-amino-4-deoxychorismate-forming) component II: pabA (ACEPXG_00420).

Modules complete in this genome
- PreQ1 biosynthesis, GTP => 7-Aminomethyl-7-deazaguanine (M00988)
